AGORA2 Escherichia coli 96 0932: Transport, periplasmatic (part 1 of 6)
Organism: Escherichia coli 96 0932
1141 reactions.

1. 1,5-Diaminopentane diffusion extracellular to periplasm (15DAPtex)
   1,5-Diaminopentane [extracellular space] ⇌ 1,5-Diaminopentane [periplasm]

2. Lysine/Cadaverine antiporter, periplasmatic (CADVtpp)
   1,5-Diaminopentane [cytosol] + proton [periplasm] + L-lysine [periplasm] ⇌ 1,5-Diaminopentane [periplasm] + proton [cytosol] + L-lysine [cytosol]

3. L-lysine reversible transport via proton symport, periplasmatic (LYSt2rpp)
   proton [periplasm] + L-lysine [periplasm] ⇌ proton [cytosol] + L-lysine [cytosol]

4. L-lysine transport out via proton antiport (cytoplasm to extracellular), periplasmatic (LYSt3pp)
   proton [periplasm] + L-lysine [cytosol] → proton [cytosol] + L-lysine [periplasm]

5. L-lysine diffusion extracellular to periplasm (LYS_Ltex)
   L-lysine [extracellular space] ⇌ L-lysine [periplasm]

6. 1,5-Diaminopentane (cadaverine) export, periplasmatic (15DAPtpp)
   1,5-Diaminopentane [cytosol] → 1,5-Diaminopentane [periplasm]

7. 1-hydroxy S-ibuprofen-glucuronide diffusion extracellular to periplasm (1HIBUPGLU_Stex)
   1-hydroxy S-ibuprofen-glucuronide [extracellular space] ⇌ 1-hydroxy S-ibuprofen-glucuronide [periplasm]

8. Glucuronate transport in via proton symport (in),1-hydroxy S-ibuprofen-glucuronide, periplasmatic (1HIBUPGLU_St2pp)
   1-hydroxy S-ibuprofen-glucuronide [periplasm] + proton [periplasm] → 1-hydroxy S-ibuprofen-glucuronide [cytosol] + proton [cytosol]

9. beta-glucuronidase reaction product export,1-hydroxy S-ibuprofen, periplasmatic (1HIBUP_Stepp)
   1-hydroxy S-ibuprofen [cytosol] → 1-hydroxy S-ibuprofen [periplasm]

10. 1-hydroxy S-ibuprofen diffusion extracellular to periplasm (1HIBUP_Stex)
   1-hydroxy S-ibuprofen [extracellular space] ⇌ 1-hydroxy S-ibuprofen [periplasm]

11. 1-OH-midazolam-glucuronide diffusion extracellular to periplasm (1HMDGLUCtex)
   1-OH-midazolam-glucuronide [extracellular space] ⇌ 1-OH-midazolam-glucuronide [periplasm]

12. Glucuronate transport in via proton symport 1-OH-midazolam-glucuronide, periplasmatic (1HMDGLUCt2pp)
   1-OH-midazolam-glucuronide [periplasm] + proton [periplasm] → 1-OH-midazolam-glucuronide [cytosol] + proton [cytosol]

13. beta-glucuronidase reaction product export 1-OH-midazolam, periplasmatic (1OHMDZtepp)
   1-OH-midazolam [cytosol] → 1-OH-midazolam [periplasm]

14. 1-OH-midazolam diffusion extracellular to periplasm (1OHMDZtex)
   1-OH-midazolam [extracellular space] ⇌ 1-OH-midazolam [periplasm]

15. 2-Dehydro-3-deoxy-D-gluconate diffusion extracellular to periplasm (2DDGLCNtex)
   2-Dehydro-3-deoxy-D-gluconate [extracellular space] ⇌ 2-Dehydro-3-deoxy-D-gluconate [periplasm]

16. 2-dehydro-3-deoxy-D-gluconate transport via proton symport, reversible, periplasmatic (DDGLCNt2rpp)
   2-Dehydro-3-deoxy-D-gluconate [periplasm] + proton [periplasm] ⇌ 2-Dehydro-3-deoxy-D-gluconate [cytosol] + proton [cytosol]

17. 2-Demethylmenaquinone 8 diffusion extracellular to periplasm (2DMMQ8tex)
   2-Demethylmenaquinone 8 [extracellular space] ⇌ 2-Demethylmenaquinone 8 [periplasm]

18. 2-Demethylmenaquinone 8 uptake via ABC transporter, periplasmatic (2DMMQ8abcpp)
   2-Demethylmenaquinone 8 [periplasm] + ATP [cytosol] + Water [cytosol] → 2-Demethylmenaquinone 8 [cytosol] + ADP [cytosol] + proton [cytosol] + hydrogenphosphate [cytosol]

19. 2-hydroxy-atorvastatin-acyl-glucuronide diffusion extracellular to periplasm (2HATVACIDGLUCtex)
   2-hydroxy-atorvastatin-acyl-glucuronide [extracellular space] ⇌ 2-hydroxy-atorvastatin-acyl-glucuronide [periplasm]

20. Glucuronate transport in via proton symport 2-hydroxy-atorvastatin-acyl-glucuronide, periplasmatic (2HATVACIDGLUCt2pp)
   2-hydroxy-atorvastatin-acyl-glucuronide [periplasm] + proton [periplasm] → 2-hydroxy-atorvastatin-acyl-glucuronide [cytosol] + proton [cytosol]

21. beta-glucuronidase reaction product export 2-hydroxy-atorvastatin-acid / ortho-hydroxy-atorvastatin acid, periplasmatic (2HATVACIDtepp)
   2-hydroxy-atorvastatin-acid / ortho-hydroxy-atorvastatin acid [cytosol] → 2-hydroxy-atorvastatin-acid / ortho-hydroxy-atorvastatin acid [periplasm]

22. 2-hydroxy-atorvastatin-acid / ortho-hydroxy-atorvastatin acid diffusion extracellular to periplasm (2HATVACIDtex)
   2-hydroxy-atorvastatin-acid / ortho-hydroxy-atorvastatin acid [extracellular space] ⇌ 2-hydroxy-atorvastatin-acid / ortho-hydroxy-atorvastatin acid [periplasm]

23. 2-hydroxy-atorvastatin-lactone-glucuronide diffusion extracellular to periplasm (2HATVLACGLUCtex)
   2-hydroxy-atorvastatin-lactone-glucuronide [extracellular space] ⇌ 2-hydroxy-atorvastatin-lactone-glucuronide [periplasm]

24. Glucuronate transport in via proton symport 2-hydroxy-atorvastatin-lactone-glucuronide, periplasmatic (2HATVLACGLUCt2pp)
   2-hydroxy-atorvastatin-lactone-glucuronide [periplasm] + proton [periplasm] → 2-hydroxy-atorvastatin-lactone-glucuronide [cytosol] + proton [cytosol]

25. beta-glucuronidase reaction product export 2-hydroxy-atorvastatin-lactone / ortho-hydroxy-atorvastatin lactone, periplasmatic (2HATVLACtepp)
   2-hydroxy-atorvastatin-lactone / ortho-hydroxy-atorvastatin lactone [cytosol] → 2-hydroxy-atorvastatin-lactone / ortho-hydroxy-atorvastatin lactone [periplasm]

26. 2-hydroxy-atorvastatin-lactone / ortho-hydroxy-atorvastatin lactone diffusion extracellular to periplasm (2HATVLACtex)
   2-hydroxy-atorvastatin-lactone / ortho-hydroxy-atorvastatin lactone [extracellular space] ⇌ 2-hydroxy-atorvastatin-lactone / ortho-hydroxy-atorvastatin lactone [periplasm]

27. 2-hydroxy S-ibuprofen-glucuronide diffusion extracellular to periplasm (2HIBUPGLU_Stex)
   2-hydroxy S-ibuprofen-glucuronide [extracellular space] ⇌ 2-hydroxy S-ibuprofen-glucuronide [periplasm]

28. Glucuronate transport in via proton symport (in),2-hydroxy S-ibuprofen-glucuronide, periplasmatic (2HIBUPGLU_St2pp)
   2-hydroxy S-ibuprofen-glucuronide [periplasm] + proton [periplasm] → 2-hydroxy S-ibuprofen-glucuronide [cytosol] + proton [cytosol]

29. beta-glucuronidase reaction product export,2-hydroxy-S-ibuprofen, periplasmatic (2HIBUP_Stepp)
   2-hydroxy-S-ibuprofen [cytosol] → 2-hydroxy-S-ibuprofen [periplasm]

30. 2-hydroxy-S-ibuprofen diffusion extracellular to periplasm (2HIBUP_Stex)
   2-hydroxy-S-ibuprofen [extracellular space] ⇌ 2-hydroxy-S-ibuprofen [periplasm]

31. 2-Oxobutanoate diffusion extracellular to periplasm (2OBUTtex)
   2-Oxobutanoate [extracellular space] ⇌ 2-Oxobutanoate [periplasm]

32. 2-Oxobutanoate transport via proton symport, reversible, periplasmatic (2OBUTt2rpp)
   2-Oxobutanoate [periplasm] + proton [periplasm] ⇌ 2-Oxobutanoate [cytosol] + proton [cytosol]

33. 2-Hydroxy Carbamazepine Glucuronide diffusion extracellular to periplasm (2OH_CBZ_GLCtex)
   2-Hydroxy Carbamazepine Glucuronide [extracellular space] ⇌ 2-Hydroxy Carbamazepine Glucuronide [periplasm]

34. Glucuronate transport in via proton symport 2-Hydroxy Carbamazepine Glucuronide, periplasmatic (2OH_CBZ_GLCt2pp)
   2-Hydroxy Carbamazepine Glucuronide [periplasm] + proton [periplasm] → 2-Hydroxy Carbamazepine Glucuronide [cytosol] + proton [cytosol]

35. beta-glucuronidase reaction product export 2-Hydroxycarbamazepine, periplasmatic (2OH_CBZtepp)
   2-Hydroxycarbamazepine [cytosol] → 2-Hydroxycarbamazepine [periplasm]

36. 2-Hydroxycarbamazepine diffusion extracellular to periplasm (2OH_CBZtex)
   2-Hydroxycarbamazepine [extracellular space] ⇌ 2-Hydroxycarbamazepine [periplasm]

37. 2-Hydroxymetronidazole Glucuronide diffusion extracellular to periplasm (2OH_MTZ_GLCtex)
   2-Hydroxymetronidazole Glucuronide [extracellular space] ⇌ 2-Hydroxymetronidazole Glucuronide [periplasm]

38. Glucuronate transport in via proton symport 2-Hydroxymetronidazole Glucuronide, periplasmatic (2OH_MTZ_GLCt2pp)
   2-Hydroxymetronidazole Glucuronide [periplasm] + proton [periplasm] → 2-Hydroxymetronidazole Glucuronide [cytosol] + proton [cytosol]

39. beta-glucuronidase reaction product export 2-Hydroxymetronidazole, periplasmatic (2OH_MTZtepp)
   2-Hydroxymetronidazole [cytosol] → 2-Hydroxymetronidazole [periplasm]

40. 2-Hydroxymetronidazole diffusion extracellular to periplasm (2OH_MTZtex)
   2-Hydroxymetronidazole [extracellular space] ⇌ 2-Hydroxymetronidazole [periplasm]

41. L-dopa diffusion extracellular to periplasm (34DHPHEtex)
   L-dopa [extracellular space] ⇌ L-dopa [periplasm]

42. L-Dopa/Dopamine antiport, periplasmatic (DOPA34DHPHEtpp)
   L-dopa [periplasm] + Dopamine [cytosol] ⇌ L-dopa [cytosol] + Dopamine [periplasm]

43. Dopamine diffusion extracellular to periplasm (DOPAtex)
   Dopamine [extracellular space] ⇌ Dopamine [periplasm]

44. 3-hydroxy S-ibuprofen-glucuronide diffusion extracellular to periplasm (3HIBUPGLU_Stex)
   3-hydroxy S-ibuprofen-glucuronide [extracellular space] ⇌ 3-hydroxy S-ibuprofen-glucuronide [periplasm]

45. Glucuronate transport in via proton symport (in),3-hydroxy S-ibuprofen-glucuronide, periplasmatic (3HIBUPGLU_St2pp)
   3-hydroxy S-ibuprofen-glucuronide [periplasm] + proton [periplasm] → 3-hydroxy S-ibuprofen-glucuronide [cytosol] + proton [cytosol]

46. beta-glucuronidase reaction product export,3-hydroxy S-ibuprofen, periplasmatic (3HIBUP_Stepp)
   3-hydroxy S-ibuprofen [cytosol] → 3-hydroxy S-ibuprofen [periplasm]

47. 3-hydroxy S-ibuprofen diffusion extracellular to periplasm (3HIBUP_Stex)
   3-hydroxy S-ibuprofen [extracellular space] ⇌ 3-hydroxy S-ibuprofen [periplasm]

48. beta-glucuronidase reaction product export 3-methoxy-acetaminophen, periplasmatic (3MEACMPtepp)
   3-methoxy-acetaminophen [cytosol] → 3-methoxy-acetaminophen [periplasm]

49. 3-methoxy-acetaminophen diffusion extracellular to periplasm (3MEACMPtex)
   3-methoxy-acetaminophen [extracellular space] ⇌ 3-methoxy-acetaminophen [periplasm]

50. 3-Hydroxy Carbamazepine Glucuronide diffusion extracellular to periplasm (3OH_CBZ_GLCtex)
   3-Hydroxy Carbamazepine Glucuronide [extracellular space] ⇌ 3-Hydroxy Carbamazepine Glucuronide [periplasm]

51. Glucuronate transport in via proton symport 3-Hydroxy Carbamazepine Glucuronide, periplasmatic (3OH_CBZ_GLCt2pp)
   3-Hydroxy Carbamazepine Glucuronide [periplasm] + proton [periplasm] → 3-Hydroxy Carbamazepine Glucuronide [cytosol] + proton [cytosol]

52. beta-glucuronidase reaction product export 3-Hydroxycarbamazepine, periplasmatic (3OH_CBZtepp)
   3-Hydroxycarbamazepine [cytosol] → 3-Hydroxycarbamazepine [periplasm]

53. 3-Hydroxycarbamazepine diffusion extracellular to periplasm (3OH_CBZtex)
   3-Hydroxycarbamazepine [extracellular space] ⇌ 3-Hydroxycarbamazepine [periplasm]

54. 3-Hydroxydesloratadine Glucuronide diffusion extracellular to periplasm (3OH_DLOR_GLCtex)
   3-Hydroxydesloratadine Glucuronide [extracellular space] ⇌ 3-Hydroxydesloratadine Glucuronide [periplasm]

55. Glucuronate transport in via proton symport 3-Hydroxydesloratadine Glucuronide, periplasmatic (3OH_DLOR_GLCt2pp)
   3-Hydroxydesloratadine Glucuronide [periplasm] + proton [periplasm] → 3-Hydroxydesloratadine Glucuronide [cytosol] + proton [cytosol]

56. beta-glucuronidase reaction product export 3-Hydroxydesloratadine, periplasmatic (3OH_DLORtepp)
   3-Hydroxydesloratadine [cytosol] → 3-Hydroxydesloratadine [periplasm]

57. 3-Hydroxydesloratadine diffusion extracellular to periplasm (3OH_DLORtex)
   3-Hydroxydesloratadine [extracellular space] ⇌ 3-Hydroxydesloratadine [periplasm]

58. 3-Hydroxy N-Desethylamiodarone Glucuronide (3-Hydroxy_MDEA_Glc) (M15) diffusion extracellular to periplasm (3OH_MDEA_GLCtex)
   3-Hydroxy N-Desethylamiodarone Glucuronide (3-Hydroxy_MDEA_Glc) (M15) [extracellular space] ⇌ 3-Hydroxy N-Desethylamiodarone Glucuronide (3-Hydroxy_MDEA_Glc) (M15) [periplasm]

59. Glucuronate transport in via proton symport 3-Hydroxy N-Desethylamiodarone Glucuronide (3-Hydroxy_MDEA_Glc) (M15), periplasmatic (3OH_MDEA_GLCt2pp)
   3-Hydroxy N-Desethylamiodarone Glucuronide (3-Hydroxy_MDEA_Glc) (M15) [periplasm] + proton [periplasm] → 3-Hydroxy N-Desethylamiodarone Glucuronide (3-Hydroxy_MDEA_Glc) (M15) [cytosol] + proton [cytosol]

60. beta-glucuronidase reaction product export 3-Hydroxy N-Desethylamiodarone (3-Hydroxy_MDEA) (M8), periplasmatic (3OH_MDEAtepp)
   3-Hydroxy N-Desethylamiodarone (3-Hydroxy_MDEA) (M8) [cytosol] → 3-Hydroxy N-Desethylamiodarone (3-Hydroxy_MDEA) (M8) [periplasm]

61. 3-Hydroxy N-Desethylamiodarone (3-Hydroxy_MDEA) (M8) diffusion extracellular to periplasm (3OH_MDEAtex)
   3-Hydroxy N-Desethylamiodarone (3-Hydroxy_MDEA) (M8) [extracellular space] ⇌ 3-Hydroxy N-Desethylamiodarone (3-Hydroxy_MDEA) (M8) [periplasm]

62. 3-Hydroxymorphinan O-Glucuronide diffusion extracellular to periplasm (3OH_MXN_GLCtex)
   3-Hydroxymorphinan O-Glucuronide [extracellular space] ⇌ 3-Hydroxymorphinan O-Glucuronide [periplasm]

63. Glucuronate transport in via proton symport 3-Hydroxymorphinan O-Glucuronide, periplasmatic (3OH_MXN_GLCt2pp)
   3-Hydroxymorphinan O-Glucuronide [periplasm] + proton [periplasm] → 3-Hydroxymorphinan O-Glucuronide [cytosol] + proton [cytosol]

64. beta-glucuronidase reaction product export 3-Hydroxymorphinan, periplasmatic (3OH_MXNtepp)
   3-Hydroxymorphinan [cytosol] → 3-Hydroxymorphinan [periplasm]

65. 3-Hydroxymorphinan diffusion extracellular to periplasm (3OH_MXNtex)
   3-Hydroxymorphinan [extracellular space] ⇌ 3-Hydroxymorphinan [periplasm]

66. 4-Aminobutanoate diffusion extracellular to periplasm (4ABUTtex)
   4-Aminobutanoate [extracellular space] ⇌ 4-Aminobutanoate [periplasm]

67. 4-aminobutyrate reversible transport in via proton symport, irreversible, periplasmatic (ABUTt2pp)
   4-Aminobutanoate [periplasm] + proton [periplasm] → 4-Aminobutanoate [cytosol] + proton [cytosol]

68. 4-aminobutyrate/glutamate antiport, periplasmatic (GLUABUTt7pp)
   4-Aminobutanoate [cytosol] + L-glutamate [periplasm] ⇌ 4-Aminobutanoate [periplasm] + L-glutamate [cytosol]

69. 4-Aminobenzoate diffusion extracellular to periplasm (4ABZtex)
   4-Aminobenzoate [extracellular space] ⇌ 4-Aminobenzoate [periplasm]

70. 4-aminobenzoic acid transport via proton symport, periplasmatic (4ABZt2pp)
   4-Aminobenzoate [periplasm] + proton [periplasm] → 4-Aminobenzoate [cytosol] + proton [cytosol]

71. 4-Dehydroxytempol 1-O-Glucuronide diffusion extracellular to periplasm (4DH_TPNO_1GLCtex)
   4-Dehydroxytempol 1-O-Glucuronide [extracellular space] ⇌ 4-Dehydroxytempol 1-O-Glucuronide [periplasm]

72. Glucuronate transport in via proton symport 4-Dehydroxytempol 1-O-Glucuronide, periplasmatic (4DH_TPNO_1GLCt2pp)
   4-Dehydroxytempol 1-O-Glucuronide [periplasm] + proton [periplasm] → 4-Dehydroxytempol 1-O-Glucuronide [cytosol] + proton [cytosol]

73. beta-glucuronidase reaction product export 4-Dehydroxytempol, periplasmatic (4DH_TPNOtepp)
   4-Dehydroxytempol [cytosol] → 4-Dehydroxytempol [periplasm]

74. 4-Dehydroxytempol diffusion extracellular to periplasm (4DH_TPNOtex)
   4-Dehydroxytempol [extracellular space] ⇌ 4-Dehydroxytempol [periplasm]

75. 4-OH-midazolam-glucuronide diffusion extracellular to periplasm (4HMDGLUCtex)
   4-OH-midazolam-glucuronide [extracellular space] ⇌ 4-OH-midazolam-glucuronide [periplasm]

76. Glucuronate transport in via proton symport 4-OH-midazolam-glucuronide, periplasmatic (4HMDGLUCt2pp)
   4-OH-midazolam-glucuronide [periplasm] + proton [periplasm] → 4-OH-midazolam-glucuronide [cytosol] + proton [cytosol]

77. beta-glucuronidase reaction product export 4-OH-midazolam, periplasmatic (4OHMDZtepp)
   4-OH-midazolam [cytosol] → 4-OH-midazolam [periplasm]

78. 4-OH-midazolam diffusion extracellular to periplasm (4OHMDZtex)
   4-OH-midazolam [extracellular space] ⇌ 4-OH-midazolam [periplasm]

79. 4-Hydroxydiclofenac Glucuronide diffusion extracellular to periplasm (4OH_DCF_GLCtex)
   4-Hydroxydiclofenac Glucuronide [extracellular space] ⇌ 4-Hydroxydiclofenac Glucuronide [periplasm]

80. Glucuronate transport in via proton symport 4-Hydroxydiclofenac Glucuronide, periplasmatic (4OH_DCF_GLCt2pp)
   4-Hydroxydiclofenac Glucuronide [periplasm] + proton [periplasm] → 4-Hydroxydiclofenac Glucuronide [cytosol] + proton [cytosol]

81. beta-glucuronidase reaction product export 4-Hydroxydiclofenac, periplasmatic (4OH_DCFtepp)
   4-Hydroxydiclofenac [cytosol] → 4-Hydroxydiclofenac [periplasm]

82. 4-Hydroxydiclofenac diffusion extracellular to periplasm (4OH_DCFtex)
   4-Hydroxydiclofenac [extracellular space] ⇌ 4-Hydroxydiclofenac [periplasm]

83. 4-Hydroxybenzyl Ketoprofen Glucuronide diffusion extracellular to periplasm (4OH_KP_GLCtex)
   4-Hydroxybenzyl Ketoprofen Glucuronide [extracellular space] ⇌ 4-Hydroxybenzyl Ketoprofen Glucuronide [periplasm]

84. Glucuronate transport in via proton symport 4-Hydroxybenzyl Ketoprofen Glucuronide, periplasmatic (4OH_KP_GLCt2pp)
   4-Hydroxybenzyl Ketoprofen Glucuronide [periplasm] + proton [periplasm] → 4-Hydroxybenzyl Ketoprofen Glucuronide [cytosol] + proton [cytosol]

85. beta-glucuronidase reaction product export 4-Hydroxybenzyl Ketoprofen, periplasmatic (4OH_KPtepp)
   4-Hydroxybenzyl Ketoprofen [cytosol] → 4-Hydroxybenzyl Ketoprofen [periplasm]

86. 4-Hydroxybenzyl Ketoprofen diffusion extracellular to periplasm (4OH_KPtex)
   4-Hydroxybenzyl Ketoprofen [extracellular space] ⇌ 4-Hydroxybenzyl Ketoprofen [periplasm]

87. 4-Hydroxy Levamisole Glucuronide diffusion extracellular to periplasm (4OH_LEVOLE_GLCtex)
   4-Hydroxy Levamisole Glucuronide [extracellular space] ⇌ 4-Hydroxy Levamisole Glucuronide [periplasm]

88. Glucuronate transport in via proton symport 4-Hydroxy Levamisole Glucuronide, periplasmatic (4OH_LEVOLE_GLCt2pp)
   4-Hydroxy Levamisole Glucuronide [periplasm] + proton [periplasm] → 4-Hydroxy Levamisole Glucuronide [cytosol] + proton [cytosol]

89. beta-glucuronidase reaction product export 4-Hydroxy Levamisole (M1), periplasmatic (4OH_LEVOLEtepp)
   4-Hydroxy Levamisole (M1) [cytosol] → 4-Hydroxy Levamisole (M1) [periplasm]

90. 4-Hydroxy Levamisole (M1) diffusion extracellular to periplasm (4OH_LEVOLEtex)
   4-Hydroxy Levamisole (M1) [extracellular space] ⇌ 4-Hydroxy Levamisole (M1) [periplasm]

91. 4-Hydroxymethamphetamine Glucuronide diffusion extracellular to periplasm (4OH_METH_GLCtex)
   4-Hydroxymethamphetamine Glucuronide [extracellular space] ⇌ 4-Hydroxymethamphetamine Glucuronide [periplasm]

92. Glucuronate transport in via proton symport 4-Hydroxymethamphetamine Glucuronide, periplasmatic (4OH_METH_GLCt2pp)
   4-Hydroxymethamphetamine Glucuronide [periplasm] + proton [periplasm] → 4-Hydroxymethamphetamine Glucuronide [cytosol] + proton [cytosol]

93. beta-glucuronidase reaction product export 4-Hydroxymethamphetamine, periplasmatic (4OH_METHtepp)
   4-Hydroxymethamphetamine [cytosol] → 4-Hydroxymethamphetamine [periplasm]

94. 4-Hydroxymethamphetamine diffusion extracellular to periplasm (4OH_METHtex)
   4-Hydroxymethamphetamine [extracellular space] ⇌ 4-Hydroxymethamphetamine [periplasm]

95. 4-Hydroxypropranolol Glucuronide diffusion extracellular to periplasm (4OH_PROPL_GLCtex)
   4-Hydroxypropranolol Glucuronide [extracellular space] ⇌ 4-Hydroxypropranolol Glucuronide [periplasm]

96. Glucuronate transport in via proton symport 4-Hydroxypropranolol Glucuronide, periplasmatic (4OH_PROPL_GLCt2pp)
   4-Hydroxypropranolol Glucuronide [periplasm] + proton [periplasm] → 4-Hydroxypropranolol Glucuronide [cytosol] + proton [cytosol]

97. beta-glucuronidase reaction product export 4-Hydroxypropanolol, periplasmatic (4OH_PROPLtepp)
   4-Hydroxypropanolol [cytosol] → 4-Hydroxypropanolol [periplasm]

98. 4-Hydroxypropanolol diffusion extracellular to periplasm (4OH_PROPLtex)
   4-Hydroxypropanolol [extracellular space] ⇌ 4-Hydroxypropanolol [periplasm]

99. 4-Hydroxy Triazolam Glucuronide diffusion extracellular to periplasm (4OH_TRZ_GLCtex)
   4-Hydroxy Triazolam Glucuronide [extracellular space] ⇌ 4-Hydroxy Triazolam Glucuronide [periplasm]

100. Glucuronate transport in via proton symport 4-Hydroxy Triazolam Glucuronide, periplasmatic (4OH_TRZ_GLCt2pp)
   4-Hydroxy Triazolam Glucuronide [periplasm] + proton [periplasm] → 4-Hydroxy Triazolam Glucuronide [cytosol] + proton [cytosol]

101. beta-glucuronidase reaction product export 4-Hydroxytriazolam, periplasmatic (4OH_TRZtepp)
   4-Hydroxytriazolam [cytosol] → 4-Hydroxytriazolam [periplasm]

102. 4-Hydroxytriazolam diffusion extracellular to periplasm (4OH_TRZtex)
   4-Hydroxytriazolam [extracellular space] ⇌ 4-Hydroxytriazolam [periplasm]

103. 4-Hydroxyvoriconazole Glucuronide diffusion extracellular to periplasm (4OH_VCZ_GLCtex)
   4-Hydroxyvoriconazole Glucuronide [extracellular space] ⇌ 4-Hydroxyvoriconazole Glucuronide [periplasm]

104. Glucuronate transport in via proton symport 4-Hydroxyvoriconazole Glucuronide, periplasmatic (4OH_VCZ_GLCt2pp)
   4-Hydroxyvoriconazole Glucuronide [periplasm] + proton [periplasm] → 4-Hydroxyvoriconazole Glucuronide [cytosol] + proton [cytosol]

105. beta-glucuronidase reaction product export 4-Hydroxyvoriconazole, periplasmatic (4OH_VCZtepp)
   4-Hydroxyvoriconazole [cytosol] → 4-Hydroxyvoriconazole [periplasm]

106. 4-Hydroxyvoriconazole diffusion extracellular to periplasm (4OH_VCZtex)
   4-Hydroxyvoriconazole [extracellular space] ⇌ 4-Hydroxyvoriconazole [periplasm]

107. 5-aminosalicylic acid (Mesalamine) diffusion extracellular to periplasm (5ASAtex)
   5-Aminosalicylic Acid (Mesalamine) [extracellular space] ⇌ 5-Aminosalicylic Acid (Mesalamine) [periplasm]

108. 5-aminosalicylic acid permease, periplasmatic (5ASAppp)
   5-Aminosalicylic Acid (Mesalamine) [periplasm] ⇌ 5-Aminosalicylic Acid (Mesalamine) [cytosol]

109. 5-Fluorouracil diffusion extracellular to periplasm (5FURAtex)
   5-Fluorouracil [extracellular space] ⇌ 5-Fluorouracil [periplasm]

110. 5-Fluorouracil transport via Faciliated Diffusion, periplasmatic (5FURAtpp)
   5-Fluorouracil [periplasm] ⇌ 5-Fluorouracil [cytosol]

111. 5-Methyltetrahydrofolate diffusion extracellular to periplasm (5MTHFtex)
   5-Methyltetrahydrofolate [extracellular space] ⇌ 5-Methyltetrahydrofolate [periplasm]

112. 5-hydroxy-fluvastatin-glucuronide diffusion extracellular to periplasm (5OHFVSGLUtex)
   5-hydroxy-fluvastatin-glucuronide [extracellular space] ⇌ 5-hydroxy-fluvastatin-glucuronide [periplasm]

113. Glucuronate transport in via proton symport 5-hydroxy-fluvastatin-glucuronide, periplasmatic (5OHFVSGLUt2pp)
   5-hydroxy-fluvastatin-glucuronide [periplasm] + proton [periplasm] → 5-hydroxy-fluvastatin-glucuronide [cytosol] + proton [cytosol]

114. beta-glucuronidase reaction product export 5-hydroxy-fluvastatin, periplasmatic (5OHFVStepp)
   5-hydroxy-fluvastatin [cytosol] → 5-hydroxy-fluvastatin [periplasm]

115. 5-hydroxy-fluvastatin diffusion extracellular to periplasm (5OHFVStex)
   5-hydroxy-fluvastatin [extracellular space] ⇌ 5-hydroxy-fluvastatin [periplasm]

116. 5-Hydroxy-Sulfapyridine-O-Glucuronide diffusion extracellular to periplasm (5OH_SULFP_GLCtex)
   5-Hydroxy-Sulfapyridine-O-Glucuronide [extracellular space] ⇌ 5-Hydroxy-Sulfapyridine-O-Glucuronide [periplasm]

117. Glucuronate transport in via proton symport 5-Hydroxy-Sulfapyridine-O-Glucuronide, periplasmatic (5OH_SULFP_GLCt2pp)
   5-Hydroxy-Sulfapyridine-O-Glucuronide [periplasm] + proton [periplasm] → 5-Hydroxy-Sulfapyridine-O-Glucuronide [cytosol] + proton [cytosol]

118. beta-glucuronidase reaction product export 5-Hydroxy-Sulfapyridine, periplasmatic (5OH_SULFPtepp)
   5-Hydroxy-Sulfapyridine [cytosol] → 5-Hydroxy-Sulfapyridine [periplasm]

119. 5-Hydroxy-Sulfapyridine diffusion extracellular to periplasm (5OH_SULFPtex)
   5-Hydroxy-Sulfapyridine [extracellular space] ⇌ 5-Hydroxy-Sulfapyridine [periplasm]

120. 6-beta-OH-gliclazide-glucuronide diffusion extracellular to periplasm (6BHGLZGLCtex)
   6-beta-OH-gliclazide-glucuronide [extracellular space] ⇌ 6-beta-OH-gliclazide-glucuronide [periplasm]

121. Glucuronate transport in via proton symport 6-beta-OH-gliclazide-glucuronide, periplasmatic (6BHGLZGLCt2pp)
   6-beta-OH-gliclazide-glucuronide [periplasm] + proton [periplasm] → 6-beta-OH-gliclazide-glucuronide [cytosol] + proton [cytosol]

122. beta-glucuronidase reaction product export 6-beta-OH-gliclazide, periplasmatic (6BHGLZtepp)
   6-beta-OH-gliclazide [cytosol] → 6-beta-OH-gliclazide [periplasm]

123. 6-beta-OH-gliclazide diffusion extracellular to periplasm (6BHGLZtex)
   6-beta-OH-gliclazide [extracellular space] ⇌ 6-beta-OH-gliclazide [periplasm]

124. 6-hydroxy-fluvastatin-glucuronide diffusion extracellular to periplasm (6OHFVSGLUtex)
   6-hydroxy-fluvastatin-glucuronide [extracellular space] ⇌ 6-hydroxy-fluvastatin-glucuronide [periplasm]

125. Glucuronate transport in via proton symport 6-hydroxy-fluvastatin-glucuronide, periplasmatic (6OHFVSGLUt2pp)
   6-hydroxy-fluvastatin-glucuronide [periplasm] + proton [periplasm] → 6-hydroxy-fluvastatin-glucuronide [cytosol] + proton [cytosol]

126. beta-glucuronidase reaction product export 6-hydroxy-fluvastatin, periplasmatic (6OHFVStepp)
   6-hydroxy-fluvastatin [cytosol] → 6-hydroxy-fluvastatin [periplasm]

127. 6-hydroxy-fluvastatin diffusion extracellular to periplasm (6OHFVStex)
   6-hydroxy-fluvastatin [extracellular space] ⇌ 6-hydroxy-fluvastatin [periplasm]

128. 7-Aminoclonazepam diffusion extracellular to periplasm (7A_CZPtex)
   7-Aminoclonazepam [extracellular space] ⇌ 7-Aminoclonazepam [periplasm]

129. 7-beta-OH-gliclazide-glucuronide diffusion extracellular to periplasm (7BHGLZGLCtex)
   7-beta-OH-gliclazide-glucuronide [extracellular space] ⇌ 7-beta-OH-gliclazide-glucuronide [periplasm]

130. Glucuronate transport in via proton symport (in),7-beta-OH-gliclazide-glucuronide, periplasmatic (7BHGLZGLCt2pp)
   7-beta-OH-gliclazide-glucuronide [periplasm] + proton [periplasm] → 7-beta-OH-gliclazide-glucuronide [cytosol] + proton [cytosol]

131. beta-glucuronidase reaction product export,7-beta-OH-gliclazide, periplasmatic (7BHGLZtepp)
   7-beta-OH-gliclazide [cytosol] → 7-beta-OH-gliclazide [periplasm]

132. 7-beta-OH-gliclazide diffusion extracellular to periplasm (7BHGLZtex)
   7-beta-OH-gliclazide [extracellular space] ⇌ 7-beta-OH-gliclazide [periplasm]

133. 7-Dehydrochenodeoxycholate diffusion extracellular to periplasm (7DHCDCHOLtex)
   7-Dehydrochenodeoxycholate [extracellular space] ⇌ 7-Dehydrochenodeoxycholate [periplasm]

134. 3alpha,12alpha-Dihydroxy-7-oxo-5beta-cholanate diffusion extracellular to periplasm (7OCHOLATEtex)
   3alpha,12alpha-Dihydroxy-7-oxo-5beta-cholanate [extracellular space] ⇌ 3alpha,12alpha-Dihydroxy-7-oxo-5beta-cholanate [periplasm]

135. Bile acid transport, 7-Dehydrocholate, periplasmatic (BIACt4pp)
   3alpha,12alpha-Dihydroxy-7-oxo-5beta-cholanate [periplasm] + proton [periplasm] ⇌ 3alpha,12alpha-Dihydroxy-7-oxo-5beta-cholanate [cytosol] + proton [cytosol]

136. 7-hydroxy-Efavirenz Glucuronide diffusion extracellular to periplasm (7OH_EFV_GLCtex)
   7-hydroxy-Efavirenz Glucuronide [extracellular space] ⇌ 7-hydroxy-Efavirenz Glucuronide [periplasm]

137. Glucuronate transport in via proton symport 7-hydroxy-Efavirenz Glucuronide, periplasmatic (7OH_EFV_GLCt2pp)
   7-hydroxy-Efavirenz Glucuronide [periplasm] + proton [periplasm] → 7-hydroxy-Efavirenz Glucuronide [cytosol] + proton [cytosol]

138. beta-glucuronidase reaction product export 7-hydroxy-Efavirenz, periplasmatic (7OH_EFVtepp)
   7-hydroxy-Efavirenz [cytosol] → 7-hydroxy-Efavirenz [periplasm]

139. 7-hydroxy-Efavirenz diffusion extracellular to periplasm (7OH_EFVtex)
   7-hydroxy-Efavirenz [extracellular space] ⇌ 7-hydroxy-Efavirenz [periplasm]

140. 8,14-Dihydroxyefavirenz Glucuronide diffusion extracellular to periplasm (814DIOH_EFV_GLCtex)
   8,14-Dihydroxyefavirenz Glucuronide [extracellular space] ⇌ 8,14-Dihydroxyefavirenz Glucuronide [periplasm]

141. Glucuronate transport in via proton symport 8 14-Dihydroxyefavirenz Glucuronide, periplasmatic (814DIOH_EFV_GLCt2pp)
   8,14-Dihydroxyefavirenz Glucuronide [periplasm] + proton [periplasm] → 8,14-Dihydroxyefavirenz Glucuronide [cytosol] + proton [cytosol]

142. beta-glucuronidase reaction product export 8 14-Dihydroxyefavirenz, periplasmatic (814DIOH_EFVtepp)
   8,14-Dihydroxyefavirenz [cytosol] → 8,14-Dihydroxyefavirenz [periplasm]

143. 8,14-Dihydroxyefavirenz diffusion extracellular to periplasm (814DIOH_EFVtex)
   8,14-Dihydroxyefavirenz [extracellular space] ⇌ 8,14-Dihydroxyefavirenz [periplasm]

144. 8-hydroxy-Efavirenz Glucuronide diffusion extracellular to periplasm (8OH_EFV_GLCtex)
   8-hydroxy-Efavirenz Glucuronide [extracellular space] ⇌ 8-hydroxy-Efavirenz Glucuronide [periplasm]

145. Glucuronate transport in via proton symport 8-hydroxy-Efavirenz Glucuronide, periplasmatic (8OH_EFV_GLCt2pp)
   8-hydroxy-Efavirenz Glucuronide [periplasm] + proton [periplasm] → 8-hydroxy-Efavirenz Glucuronide [cytosol] + proton [cytosol]

146. beta-glucuronidase reaction product export 8-hydroxy-Efavirenz, periplasmatic (8OH_EFVtepp)
   8-hydroxy-Efavirenz [cytosol] → 8-hydroxy-Efavirenz [periplasm]

147. 8-hydroxy-Efavirenz diffusion extracellular to periplasm (8OH_EFVtex)
   8-hydroxy-Efavirenz [extracellular space] ⇌ 8-hydroxy-Efavirenz [periplasm]

148. N-Acetyl-5-Aminosalicylic Acid permease, periplasmatic (AC5ASAppp)
   N-Acetyl-5-Aminosalicylic Acid [cytosol] ⇌ N-Acetyl-5-Aminosalicylic Acid [periplasm]

149. N-Acetyl-5-Aminosalicylic Acid diffusion extracellular to periplasm (AC5ASAtex)
   N-Acetyl-5-Aminosalicylic Acid [extracellular space] ⇌ N-Acetyl-5-Aminosalicylic Acid [periplasm]

150. acetaldehyde diffusion extracellular to periplasm (ACALDtex)
   Acetaldehyde [extracellular space] ⇌ Acetaldehyde [periplasm]

151. Acetaldehyde Reversible Transport, periplasmatic (ACALDtpp)
   Acetaldehyde [periplasm] ⇌ Acetaldehyde [cytosol]

152. N-acetyl-D-glucosamine diffusion extracellular to periplasm (ACGAMtex)
   N-acetyl-D-glucosamine [extracellular space] ⇌ N-acetyl-D-glucosamine [periplasm]

153. N-Acetyl-D-glucosamine transport via PEP:Pyr PTS, periplasmatic (ACGAptspp)
   N-acetyl-D-glucosamine [periplasm] + Phosphoenolpyruvate [cytosol] → N-acetyl-D-glucosamine 6-phosphate(2-) [cytosol] + Pyruvate [cytosol]

154. N-Acetylisoniazid permease, periplasmatic (ACISNZDppp)
   N-Acetylisoniazid [cytosol] ⇌ N-Acetylisoniazid [periplasm]

155. N-Acetylisoniazid diffusion extracellular to periplasm (ACISNZDtex)
   N-Acetylisoniazid [extracellular space] ⇌ N-Acetylisoniazid [periplasm]

156. Acetaminophen glucuronide diffusion extracellular to periplasm (ACMPGLUtex)
   Acetaminophen glucuronide [extracellular space] ⇌ Acetaminophen glucuronide [periplasm]

157. Glucuronate transport in via proton symport Acetaminophen glucuronide, periplasmatic (ACMPGLUt2pp)
   Acetaminophen glucuronide [periplasm] + proton [periplasm] → Acetaminophen glucuronide [cytosol] + proton [cytosol]

158. Acetaminophen Glucuronide diffusion extracellular to periplasm (ACMP_GLCtex)
   Acetaminophen Glucuronide [extracellular space] ⇌ Acetaminophen Glucuronide [periplasm]

159. Glucuronate transport in via proton symport Acetaminophen Glucuronide, periplasmatic (ACMP_GLCt2pp)
   Acetaminophen Glucuronide [periplasm] + proton [periplasm] → Acetaminophen Glucuronide [cytosol] + proton [cytosol]

160. beta-glucuronidase reaction product export Acetaminophen, periplasmatic (ACMPtepp)
   acetaminophen/ paracetamol [cytosol] → acetaminophen/ paracetamol [periplasm]

161. acetaminophen/ paracetamol diffusion extracellular to periplasm (ACMPtex)
   acetaminophen/ paracetamol [extracellular space] ⇌ acetaminophen/ paracetamol [periplasm]

162. Acetyl 4-Aminobenzoylglycine Glucuronide diffusion extracellular to periplasm (AC_AMN_B_GLY_GLCtex)
   Acetyl 4-Aminobenzoylglycine Glucuronide [extracellular space] ⇌ Acetyl 4-Aminobenzoylglycine Glucuronide [periplasm]

163. Glucuronate transport in via proton symport Acetyl 4-Aminobenzoylglycine Glucuronide, periplasmatic (AC_AMN_B_GLY_GLCt2pp)
   Acetyl 4-Aminobenzoylglycine Glucuronide [periplasm] + proton [periplasm] → Acetyl 4-Aminobenzoylglycine Glucuronide [cytosol] + proton [cytosol]

164. beta-glucuronidase reaction product export Acetyl 4-Aminobenzoylglycine, periplasmatic (AC_AMN_B_GLYtepp)
   Acetyl 4-Aminobenzoylglycine [cytosol] → Acetyl 4-Aminobenzoylglycine [periplasm]

165. Acetyl 4-Aminobenzoylglycine diffusion extracellular to periplasm (AC_AMN_B_GLYtex)
   Acetyl 4-Aminobenzoylglycine [extracellular space] ⇌ Acetyl 4-Aminobenzoylglycine [periplasm]

166. acetate diffusion extracellular to periplasm (ACtex)
   Acetate [extracellular space] ⇌ Acetate [periplasm]

167. acetate transporter, periplasmatic (ACtrpp)
   Acetate [periplasm] ⇌ Acetate [cytosol]

168. Adenosine diffusion extracellular to periplasm (ADNtex)
   Adenosine [extracellular space] ⇌ Adenosine [periplasm]

169. Adenosine Transport Cnt3, periplasmatic (ADNCNT3tcpp)
   Adenosine [periplasm] + proton [periplasm] ⇌ Adenosine [cytosol] + proton [cytosol]

170. Adenosylcobalamin diffusion extracellular to periplasm (ADOCBLtex)
   Adenosylcobalamin [extracellular space] ⇌ Adenosylcobalamin [periplasm]

171. Adenosylcobalamin transport via ABC system, periplasmatic (ADOCBLabcpp)
   Adenosylcobalamin [periplasm] + ATP [cytosol] + Water [cytosol] → Adenosylcobalamin [cytosol] + ADP [cytosol] + proton [cytosol] + hydrogenphosphate [cytosol]

172. Release of B12 by SIMPle Diffusion, periplasmatic (CBLTDepp)
   Adenosylcobalamin [cytosol] → Adenosylcobalamin [periplasm]

173. 2-Oxoglutarate diffusion extracellular to periplasm (AKGtex)
   2-Oxoglutarate [extracellular space] ⇌ 2-Oxoglutarate [periplasm]

174. 2-oxoglutarate reversible transport via symport, periplasmatic (AKGt2rpp)
   2-Oxoglutarate [periplasm] + proton [periplasm] ⇌ 2-Oxoglutarate [cytosol] + proton [cytosol]

175. L-alanyl-L-aspartate diffusion extracellular to periplasm (ALAASPtex)
   L-alanyl-L-aspartate [extracellular space] ⇌ L-alanyl-L-aspartate [periplasm]

176. L-alanyl-L-aspartate transport via ABC system, periplasmatic (ALAASPabcpp)
   L-alanyl-L-aspartate [periplasm] + ATP [cytosol] + Water [cytosol] → ADP [cytosol] + L-alanyl-L-aspartate [cytosol] + proton [cytosol] + hydrogenphosphate [cytosol]